One subsystem of AGORA2 Escherichia coli O104 H4 str 2011C 3493, a genome-scale metabolic model of Escherichia coli O104 H4 str 2011C 3493, version 2.01: 18 reactions and 30 genes.

- 5-amino-1-(5-phospho-D-ribosyl)imidazole-4-carboxylate + H+ => 5-amino-1-(5-phospho-D-ribosyl)imidazole + CO2 in the cytosol. 5aizc decarboxylase (EC 4.1.1.21), encoded by ((YP_006780448.1 or O3K_18885) and (YP_006780449.1 or O3K_18890)) or (YP_006780449.1 or O3K_18890) or (O3K_18885 or YP_006780448.1).
- 5-Hydroxyisourate + H2O <=> 5-Hydroxy-2-oxo-4-ureido-2,5-dihydro-1H-imidazole-5-carboxylate + H+ in the cytosol. 5-Hydroxyisourate amidohydrolase, encoded by YP_006779729.1 or O3K_15250.
- Adenosine + H2O + H+ => Inosine + Ammonium in the cytosol. Adenosine Deaminase (EC 3.5.4.4), encoded by O3K_12120 or YP_006779115.1.
- Inosine + phosphate <=> Hypoxanthine + alpha-D-Ribose 1-phosphate in the cytosol. Purine-Nucleoside Phosphorylase (Inosine) (EC 2.4.2.1, 2.4.2.15), encoded by (YP_006780989.1 or YP_006778182.1 or O3K_21625) or O3K_07370.
- Deoxyinosine + phosphate <=> 2-Deoxy-D-ribose 1-phosphate + Hypoxanthine in the cytosol. Purine-Nucleoside Phosphorylase (Deoxyinosine) (EC 2.4.2.1, 2.4.2.4), encoded by (O3K_21625 or YP_006780989.1 or YP_006778182.1) or O3K_07370.
- 2-deoxyadenosine + phosphate <=> 2-Deoxy-D-ribose 1-phosphate + Adenine in the cytosol. Purine-Nucleoside Phosphorylase (Deoxyadenosine) (EC 2.4.2.1), encoded by (O3K_21625 or YP_006778182.1 or YP_006780989.1) or O3K_07370.
- Deoxyguanosine + phosphate <=> 2-Deoxy-D-ribose 1-phosphate + Guanine in the cytosol. Purine-Nucleoside Phosphorylase (Deoxyguanosine) (EC 2.4.2.1, 2.4.2.4), encoded by (O3K_21625 or YP_006778182.1 or YP_006780989.1) or O3K_07370.
- Guanine + H2O + H+ => Ammonium + Xanthine in the cytosol. Guanine Deaminase (EC 3.5.4.3), encoded by (O3K_05050 or YP_006777730.1) or (O3K_12120 or YP_006779115.1).
- Diphosphate + Xanthosine 5-phosphate <=> 5-Phospho-alpha-D-ribose 1-diphosphate + Xanthine in the cytosol. Xanthine phosphoribosyltransferase, reversible (EC 2.4.2.22, 2.4.2.8), encoded by O3K_20940 or (O3K_20275 or YP_006780721.1).
- H2O + NAD+ + Xanthine => H+ + NADH + Urate in the cytosol. Xanthine:NAD+ Oxidoreductase (EC 1.17.1.4), encoded by O3K_20065 or (O3K_05135 and O3K_05130 and O3K_05125).
- Guanosine + phosphate <=> Guanine + alpha-D-Ribose 1-phosphate in the cytosol. Purine-Nucleoside Phosphorylase (Guanosine) (EC 2.4.2.1, 2.4.2.15), encoded by (O3K_21625 or YP_006780989.1 or YP_006778182.1) or O3K_07370.
- Adenosine + H2O => Adenine + D-ribose in the cytosol. adenosine hydrolase (EC 3.2.2.8), encoded by O3K_08635 or O3K_21400.
- Allantoin + H2O => allantoate + H+ in the cytosol. allantoinase (EC 3.5.2.5), encoded by YP_006780459.1 or O3K_18940.
- allantoate + H2O + 2 H+ => CO2 + Ammonium + Ureidoglycine in the cytosol. allantoate amidinohydrolase decarboxylating (EC 3.5.3.9), encoded by YP_006780455.1.
- H2O + Ureidoglycine <=> Ammonium + (-)-Ureidoglycolate in the cytosol. Ureidoglycine aminohydrolase (EC 3.5.3.26), encoded by YP_006780455.1.
- NAD+ + (-)-Ureidoglycolate => H+ + NADH + Oxalureate in the cytosol. ureidoglycolate dehydrogenase (EC 1.1.1.154), encoded by (O3K_18915 or YP_006780454.1) or (O3K_18915 or YP_006780454.1).
- NADP+ + (-)-Ureidoglycolate <=> H+ + NADPH + Oxalureate in the cytosol. (S)-urdglyc[c]:nad[c]P+ oxidoreductase (EC 1.1.1.154), encoded by (YP_006780454.1 or O3K_18915) or (O3K_18915 or YP_006780454.1).
- H2O + IMP => Inosine + phosphate in the cytosol. 5-Nucleotidase (IMP) (EC 3.1.3.5, 3.1.3.99), encoded by YP_006778316.1 or O3K_19090.

Genes: YP_006780448.1, O3K_18885, YP_006780449.1, O3K_18890, YP_006779729.1, O3K_15250, O3K_12120, YP_006779115.1, O3K_08635, O3K_21400, YP_006780455.1, YP_006780459.1, O3K_18940, O3K_05050, YP_006777730.1, YP_006778316.1, O3K_19090, O3K_21625, YP_006778182.1, YP_006780989.1, O3K_07370, O3K_18915, YP_006780454.1, O3K_20940, O3K_20275, YP_006780721.1, O3K_20065, O3K_05135, O3K_05130, O3K_05125

Subsystem: Purine catabolism